One subsystem of Eubacterium eligens ATCC 27750 (cgj-tang/MAMBO_MCMC_run), a genome-scale metabolic model of Lachnospira eligens ATCC 27750: 48 reactions and 50 genes.
The model file names no subsystems; reactions are grouped by the subsystem or pathway that their identifiers have in BiGG, VMH, KEGG or MetaCyc, so a group may be only a fragment of its pathway.

1. arabinose-5-phosphate isomerase, EC 5.3.1.13
   D-ribulose 5-phosphate(2-) ⇌ D-Arabinose 5-phosphate  (cytosol)
   Genes: g.1895.peg.613 [g24]

2. N-acetylglucosamine-6-phosphate deacetylase, EC 3.5.1.25
   N-acetyl-D-glucosamine 6-phosphate(2-) + H2O → acetate + D-Glucosamine 6-phosphate  (cytosol)
   Genes: g.1895.peg.1847 [g68]

3. glucosamine-6-phosphate deaminase, EC 3.5.99.6
   D-Glucosamine 6-phosphate + H2O → D-Fructose 6-phosphate + Ammonium  (cytosol)
   Genes: g.1895.peg.1091 [g266]

4. mannose-6-phosphate isomerase, EC 5.3.1.8
   D-Mannose 6-phosphate ⇌ D-Fructose 6-phosphate  (cytosol)
   Genes: g.1895.peg.1175 [g94] or g.1895.peg.687 [g95]

5. alcohol dehydrogenase (glycerol), EC 1.1.1.1
   D-Glyceraldehyde + H+ + NADH ⇌ Glycerol + NAD+  (cytosol)
   Genes: g.1895.peg.1517 [g8] or g.1895.peg.1533 [g7] or g.1895.peg.466 [g9]

6. glycerol kinase, EC 2.1.4.1
   ATP + Glycerol → ADP + Glycerol 3-phosphate + H+  (cytosol)
   Genes: g.1895.peg.1464 [g302]

7. glycerol-3-phosphate dehydrogenase (NADP), EC 1.1.1.94
   Glycerol 3-phosphate + NADP+ ⇌ Dihydroxyacetone phosphate + H+ + NADPH  (cytosol)
   Genes: g.1895.peg.2014 [g264] or g.1895.peg.2014 [g264]

8. Rhamnulose-1-phosphate aldolase, EC 4.1.2.19
   L-Rhamnulose 1-phosphate ⇌ Dihydroxyacetone phosphate + (S)-lactaldehyde  (cytosol)
   Genes: g.1895.peg.1338 [g466]

9. lacaldehyde reductase (S-propane-1,2-diol forming), EC 1.1.1.77
   H+ + (S)-lactaldehyde + NADH ⇌ (S)-propane-1,2-diol + NAD+  (cytosol)
   Genes: g.1895.peg.1414 [g352] or g.1895.peg.1414 [g352]

10. Amylomaltase (maltotriose), EC 2.4.1.25
   Maltose + maltotriose → D-glucose + Maltotetraose  (cytosol)
   Genes: g.1895.peg.1875 [g84]

11. xylose isomerase, EC 5.3.1.5
   D-glucose ⇌ D-Fructose  (cytosol)
   Genes: g.1895.peg.1516 [g267]

12. Amylomaltase (maltotetraose), EC 2.4.1.25
   Maltose + Maltotetraose → D-glucose + maltopentaose  (cytosol)
   Genes: g.1895.peg.1875 [g84]

13. Amylomaltase (maltopentaose), EC 2.4.1.25
   Maltose + maltopentaose → D-glucose + Maltohexaose  (cytosol)
   Genes: g.1895.peg.1875 [g84]

14. Amylomaltase (maltohexaose), EC 2.4.1.25
   Maltose + Maltohexaose → D-glucose + maltoheptaose  (cytosol)
   Genes: g.1895.peg.1875 [g84]

15. L-arabinose isomerase, EC 5.3.1.4
   L-arabinose ⇌ L-Ribulose  (cytosol)
   Genes: g.1895.peg.1175 [g94] or g.1895.peg.687 [g95]

16. 2-Deoxy-5-Keto-D-gluconate kinase, EC 2.7.1.92
   ATP + 2-deoxy-5-keto-D-gluconic acid → ADP + 6-phosphonato-5-dehydro-2-deoxy-D-gluconate(3-) + H+  (cytosol)
   Genes: Unknown [g10] and g.1895.peg.1809 [g22]

17. fructose-1-phosphate kinase, EC 2.7.1.56
   ATP + D-Fructose 1-phosphate → ADP + D-Fructose 1,6-bisphosphate + H+  (cytosol)
   Genes: 515620.4.peg.2413 [g245]

18. galactarate dehydratase, EC 4.2.1.42
   D-Galactarate → 5-Dehydro-4-deoxy-D-glucarate + H2O  (cytosol)
   Genes: g.1895.peg.2114 [g268]

19. gamma-glutamyl-gamma aminobutyric acid dehydrogenase, EC 1.2.1.-
   gamma-glutamyl-gamma-butyraldehyde + H2O + NADP+ ⇌ gamma-glutamyl-gamma aminobutyric acid + 2 H+ + NADPH  (cytosol)
   Genes: g.1895.peg.647 [g31]

20. Galactitol-1-phosphate dehydrogenase, EC 1.1.1.251
   Galactitol 1-phosphate + NAD+ ⇌ H+ + NADH + D-Tagatose 6-phosphate  (cytosol)
   Genes: g.1895.peg.1651 [g286] or g.1895.peg.1651 [g286]

21. Phosphofructokinase, EC 2.7.1.11
   ATP + D-Tagatose 6-phosphate → ADP + H+ + D-Tagatose 1,6-biphosphate  (cytosol)
   Genes: (g.1895.peg.1653 [g238] and Unknown [g10]) or g.1895.peg.2028 [g254] or g.1895.peg.960 [g253] or g.1895.peg.783 [g269]

22. gluconokinase, EC 2.7.1.12
   ATP + D-gluconate → 6-Phospho-D-gluconate + ADP + H+  (cytosol)
   Genes: g.1895.peg.1614 [g304] or g.1895.peg.1614 [g304]

23. glucuronate isomerase (D-glucuronate), EC 5.3.1.12
   D-glucuronate ⇌ D-Fructuronate  (cytosol)
   Genes: g.1895.peg.2600 [g313]

24. Mannonate oxidoreductase, EC 1.1.1.57
   D-Mannonate + NAD+ ⇌ D-Fructuronate + H+ + NADH  (cytosol)
   Genes: g.1895.peg.1943 [g360] or g.1895.peg.2571 [g361]

25. glucuronate isomerase (D-galacturonate), EC 5.3.1.12
   D-Galacturonate ⇌ D-Tagaturonate  (cytosol)
   Genes: g.1895.peg.2600 [g313]

26. tagaturonate reductase, EC 1.1.1.58
   D-Altronate + NAD+ ⇌ H+ + NADH + D-Tagaturonate  (cytosol)
   Genes: g.1895.peg.2088 [g493]

27. 3-hydroxyadipyl-CoA dehydrogenase (NADH), EC 1.1.1.35
   (3S)-3-Hydroxyadipyl-CoA + NAD+ → H+ + NADH + 3-Oxoadipyl-CoA  (cytosol)
   Genes: (g.1895.peg.663 [g315] and Unknown [g10]) or g.1895.peg.663 [g315]

28. 2-hydroxy-6-ketonona-2,4-dienedioic acid hydrolase, EC 3.7.1.-
   H2O + 2-Hydroxy-6-oxonona-2,4-diene-1,9-dioate → H+ + 2-Oxopent-4-enoate + Succinate  (cytosol)
   Genes: g.1895.peg.1803 [g204]

29. 2-hydroxy-6-ketononotrienedioate hydrolase, EC 3.7.1.14
   H2O + 2-hydroxy-6-ketononatrienedioate → Fumarate + H+ + 2-Oxopent-4-enoate  (cytosol)
   Genes: g.1895.peg.1803 [g204]

30. 4-hydroxy-2-oxopentanoate aldolase, EC 4.1.3.39
   4-Hydroxy-2-oxopentanoate → acetaldehyde + pyruvate  (cytosol)
   Genes: g.1895.peg.713 [g323] or g.1895.peg.713 [g323]

31. aldehyde dehydrogenase (acetaldehyde, NAD), EC 1.2.1.3
   acetaldehyde + H2O + NAD+ → acetate + 2 H+ + NADH  (cytosol)
   Genes: g.1895.peg.1887 [g25]

32. b-galactosidase, EC 3.2.1.23
   H2O + Lactose → D-Galactose + D-glucose  (cytosol)
   Genes: g.1895.peg.792 [g351] or g.1895.peg.792 [g351]

33. Methylmalonyl-CoA decarboxylase, EC 4.1.1.9
   H+ + (S)-methylmalonyl-CoA(5-) → CO2 + Propanoyl-CoA  (cytosol)
   Genes: g.1895.peg.2034 [g372]

34. Phosphate acetyltransferase, EC 2.3.1.8
   phosphate + Propanoyl-CoA → CoA + Propanoyl phosphate  (cytosol)
   Genes: g.1895.peg.2148 [g450]

35. Propionate kinase, EC 2.7.2.1
   ADP + Propanoyl phosphate ⇌ ATP + propionate  (cytosol)
   Genes: g.1895.peg.2514 [g46]

36. D-mannonate hydrolyase, EC 4.2.1.8
   D-Mannonate → 2-Dehydro-3-deoxy-D-gluconate + H2O  (cytosol)
   Genes: g.1895.peg.1648 [g373]

37. 2-Oxobutanoate formate lyase, EC 2.3.1.54
   2-Oxobutanoate + CoA → Formate + Propanoyl-CoA  (cytosol)
   Genes: g.1895.peg.1941 [g393]

38. Phosphoglycolate phosphatase, EC 3.1.3.18
   2-phosphonatoglycolate(3-) + H2O → glycolate + phosphate  (cytosol)
   Genes: g.1895.peg.1964 [g415] or g.1895.peg.621 [g416]

39. phosphoglucomutase, EC 5.4.2.2
   D-Glucose 1-phosphate ⇌ D-Glucose 6-phosphate  (cytosol)

40. phosphopentomutase, EC 5.4.2.7
   alpha-D-Ribose 1-phosphate ⇌ alpha-D-Ribose 5-phosphate  (cytosol)
   Genes: g.1895.peg.931 [g38]

41. L-rhamnose isomerase, EC 5.3.1.14
   L-Rhamnose ⇌ L-Rhamnulose  (cytosol)
   Genes: g.1895.peg.1005 [g464] or g.1895.peg.1005 [g464]

42. rhamnulokinase, EC 2.7.1.5
   ATP + L-Rhamnulose → ADP + H+ + L-Rhamnulose 1-phosphate  (cytosol)
   Genes: g.1895.peg.1189 [g465]

43. L(+)-tartrate dehydratase, EC 4.2.1.32
   L-tartrate → H2O + Oxaloacetate  (cytosol)
   Genes: g.1895.peg.968 [g495] or g.1895.peg.2107 [g496]

44. alpha,alpha-trehalase, EC 3.2.1.28
   H2O + Trehalose → 2 D-glucose  (cytosol)
   Genes: g.1895.peg.1386 [g510]

45. tartronate semialdehyde reductase, EC 1.1.1.60
   2-Hydroxy-3-oxopropanoate + H+ + NADH ⇌ D-glycerate + NAD+  (cytosol)
   Genes: g.1895.peg.84 [g513] or g.1895.peg.84 [g513]

46. UDPglucose 4-epimerase, EC 5.1.3.2
   UDPglucose ⇌ UDP-D-galactose(2-)  (cytosol)
   Genes: g.1895.peg.560 [g520]

47. xylose isomerase, EC 5.3.1.5
   aldehydo-D-xylose ⇌ D-xylulose  (cytosol)
   Genes: g.1895.peg.1516 [g267]

48. xylulokinase, EC 2.7.1.17
   ATP + D-xylulose → ADP + H+ + D-xylulose 5-phosphate(2-)  (cytosol)
   Genes: g.1895.peg.2592 [g533]

Subsystem: Alternate Carbon Metabolism